Reactions with no subsystem in Prevotella sp. CAG:520 (metagenomic species pangenome msp_0123) (part 3 of 3)
Subsystem of Gut microbiome atlas model msp_0123, a genome-scale metabolic model of Prevotella sp. CAG:520 (metagenomic species pangenome msp_0123). It holds 501 reactions.

345. diacylglycerol kinase (n-C14:1) (rxn08296), EC 2.7.1.107
   ATP + 1,2-Diacyl-sn-glycerol ditetradec-7-enoyl -> ADP + 1,2-ditetradec-7-enoyl-sn-glycerol 3-phosphate  (cytosol)

346. diacylglycerol kinase (n-C16:0) (rxn08297), EC 2.7.1.107
   ATP + 1,2-Diacyl-sn-glycerol dihexadecanoyl -> ADP + 1,2-dihexadecanoyl-sn-glycerol 3-phosphate  (cytosol)

347. diacylglycerol kinase (n-C16:1) (rxn08298), EC 2.7.1.107
   ATP + 1,2-Diacyl-sn-glycerol dihexadec-9-enoyl -> ADP + 1,2-dihexadec-9-enoyl-sn-glycerol 3-phosphate  (cytosol)

348. diacylglycerol kinase (n-C18:0) (rxn08299), EC 2.7.1.107
   ATP + 1,2-Diacyl-sn-glycerol dioctadecanoyl -> ADP + 1,2-dioctadecanoyl-sn-glycerol 3-phosphate  (cytosol)

349. diacylglycerol kinase (n-C18:1) (rxn08300), EC 2.7.1.107
   ATP + 1,2-Diacyl-sn-glycerol dioctadec-11-enoyl -> ADP + 1,2-dioctadec-11-enoyl-sn-glycerol 3-phosphate  (cytosol)

350. enoyl-[acyl-carrier-protein] reductase (NADH) (n-C12:1) (rxn08386), EC 1.3.1.9
   NADH + H+ + trans-3-cis-5-dodecenoyl-[acyl-carrier protein] -> NAD + cis-dodec-5-enoyl-[acyl-carrier protein]  (cytosol)

351. enoyl-[acyl-carrier-protein] reductase (NADPH) (n-C12:1) (rxn08387), EC 1.3.1.10
   NADPH + H+ + trans-3-cis-5-dodecenoyl-[acyl-carrier protein] -> NADP + cis-dodec-5-enoyl-[acyl-carrier protein]  (cytosol)

352. enoyl-[acyl-carrier-protein] reductase (NADH) (n-C14:1) (rxn08390), EC 1.3.1.9
   NADH + H+ + trans-3-cis-7-myristoleoyl-[acyl-carrier protein] -> NAD + Tetradecenoyl-ACP  (cytosol)

353. enoyl-[acyl-carrier-protein] reductase (NADPH) (n-C14:1) (rxn08391), EC 1.3.1.10
   NADPH + H+ + trans-3-cis-7-myristoleoyl-[acyl-carrier protein] -> NADP + Tetradecenoyl-ACP  (cytosol)

354. enoyl-[acyl-carrier-protein] reductase (NADH) (n-C16:1) (rxn08394), EC 1.3.1.9
   NADH + H+ + trans-3-cis-9-palmitoleoyl-[acyl-carrier protein] -> NAD + Hexadecenoyl-ACP  (cytosol)

355. enoyl-[acyl-carrier-protein] reductase (NADPH) (n-C16:1) (rxn08395), EC 1.3.1.10
   NADPH + H+ + trans-3-cis-9-palmitoleoyl-[acyl-carrier protein] -> NADP + Hexadecenoyl-ACP  (cytosol)

356. enoyl-[acyl-carrier-protein] reductase (NADH) (n-C18:0) (rxn08396), EC 1.3.1.9
   NADH + H+ + trans-octadec-2-enoyl-[acyl-carrier protein] -> NAD + Octadecanoyl-ACP  (cytosol)

357. enoyl-[acyl-carrier-protein] reductase (NADPH) (n-C18:0) (rxn08397), EC 1.3.1.10
   NADPH + H+ + trans-octadec-2-enoyl-[acyl-carrier protein] -> NADP + Octadecanoyl-ACP  (cytosol)

358. enoyl-[acyl-carrier-protein] reductase (NADH) (n-C18:1) (rxn08398), EC 1.3.1.9
   NADH + H+ + trans-3-cis-11-vacceoyl-[acyl-carrier protein] -> NAD + Octadecenoyl-ACP  (cytosol)

359. enoyl-[acyl-carrier-protein] reductase (NADPH) (n-C18:1) (rxn08399), EC 1.3.1.10
   NADPH + H+ + trans-3-cis-11-vacceoyl-[acyl-carrier protein] -> NADP + Octadecenoyl-ACP  (cytosol)

360. fatty-acid-CoA ligase (decanoate transport via vectoral Co-A coupling) (rxn08448), EC 6.2.1.3
   ATP + CoA + H+ + Decanoate -> PPi + AMP + Decanoyl-CoA  (cytosol)

361. fatty-acid-CoA ligase (hexanoate transport via vectoral Co-A coupling) (rxn08456), EC 6.2.1.3
   ATP + CoA + H+ + Hexanoate -> PPi + AMP + Hexanoyl-CoA  (cytosol)

362. fatty-acid-CoA ligase (octanoate transport via vectoral Co-A coupling) (rxn08457), EC 6.2.1.3
   ATP + CoA + H+ + octanoate -> PPi + AMP + Octanoyl-CoA  (cytosol)

363. Glycerophosphodiester phosphodiesterase (Glycerophosphoserine) (rxn08668), EC 3.1.4.46
   H2O + Glycerophosphoserine -> L-Serine + Glycerol-3-phosphate  (cytosol)

364. Lysophospholipase L1 (2-acylglycerophosphoethanolamine, n-C12:0) (periplasm) (rxn08803), EC 3.1.1.5
   H2O + 1-Acyl-sn-glycero-3-phosphoethanolamine dodecanoyl -> H+ + Glycerophosphoethanolamine + ddca  (cytosol)

365. Lysophospholipase L1 (2-acylglycerophosphoethanolamine, n-C14:0) (periplasm) (rxn08804), EC 3.1.1.5
   H2O + 1-Acyl-sn-glycero-3-phosphoethanolamine tetradecanoyl -> H+ + Glycerophosphoethanolamine + Myristic acid  (cytosol)

366. Lysophospholipase L1 (2-acylglycerophosphoethanolamine, n-C14:1) (periplasm) (rxn08805), EC 3.1.1.5
   H2O + 1-Acyl-sn-glycero-3-phosphoethanolamine tetradec-7-enoyl -> H+ + Glycerophosphoethanolamine + tetradecenoate  (cytosol)

367. Lysophospholipase L1 (2-acylglycerophosphoethanolamine, n-C16:0) (periplasm) (rxn08806), EC 3.1.1.5
   H2O + 1-Acyl-sn-glycero-3-phosphoethanolamine hexadecanoyl -> H+ + Palmitate + Glycerophosphoethanolamine  (cytosol)

368. Lysophospholipase L1 (2-acylglycerophosphoethanolamine, n-C16:1) (periplasm) (rxn08807), EC 3.1.1.5
   H2O + 1-Acyl-sn-glycero-3-phosphoethanolamine hexadec-9-enoyl -> H+ + Glycerophosphoethanolamine + hexadecenoate  (cytosol)

369. Lysophospholipase L1 (2-acylglycerophosphoethanolamine, n-C18:0) (periplasm) (rxn08808), EC 3.1.1.5
   H2O + H+ + L-2-Lysophosphatidylethanolamine -> Glycerophosphoethanolamine + ocdca  (cytosol)

370. Lysophospholipase L1 (2-acylglycerophosphoethanolamine, n-C18:1) (periplasm) (rxn08809), EC 3.1.1.5
   H2O + L-2-Lysophosphatidylethanolamine -> H+ + Glycerophosphoethanolamine + octadecenoate  (cytosol)

371. Lysophospholipase L1 (2-acylglycerophosphoglycerol, n-C12:0) (periplasm) (rxn08810), EC 3.1.1.5
   H2O + 1-Acyl-sn-glycero-3-phosphoglycerol dodecanoyl -> H+ + ddca + Glycerophosphoglycerol  (cytosol)

372. Glycerophosphodiester phosphodiesterase (Glycerophosphoglycerol) (rxn08669), EC 3.1.4.46
   H2O + Glycerophosphoglycerol -> Glycerol-3-phosphate + Glycerol  (cytosol)

373. Lysophospholipase L1 (2-acylglycerophosphoglycerol, n-C14:0) (periplasm) (rxn08811), EC 3.1.1.5
   H2O + 1-Acyl-sn-glycero-3-phosphoglycerol tetradecanoyl -> H+ + Glycerophosphoglycerol + Myristic acid  (cytosol)

374. Lysophospholipase L1 (2-acylglycerophosphoglycerol, n-C14:1) (periplasm) (rxn08812), EC 3.1.1.5
   H2O + 1-Acyl-sn-glycero-3-phosphoglycerol tetradec-7-enoyl -> H+ + Glycerophosphoglycerol + tetradecenoate  (cytosol)

375. Lysophospholipase L1 (2-acylglycerophosphoglycerol, n-C16:0) (periplasm) (rxn08813), EC 3.1.1.5
   H2O + 1-Acyl-sn-glycero-3-phosphoglycerol hexadecanoyl -> H+ + Palmitate + Glycerophosphoglycerol  (cytosol)

376. Lysophospholipase L1 (2-acylglycerophosphoglycerol, n-C16:1) (periplasm) (rxn08814), EC 3.1.1.5
   H2O + 1-Acyl-sn-glycero-3-phosphoglycerol hexadec-9-enoyl -> H+ + Glycerophosphoglycerol + hexadecenoate  (cytosol)

377. Lysophospholipase L1 (2-acylglycerophosphoglycerol, n-C18:0) (periplasm) (rxn08815), EC 3.1.1.5
   H2O + 1-Acyl-sn-glycero-3-phosphoglycerol octadecanoyl -> H+ + ocdca + Glycerophosphoglycerol  (cytosol)

378. Lysophospholipase L1 (2-acylglycerophosphoglycerol, n-C18:1) (periplasm) (rxn08816), EC 3.1.1.5
   H2O + 1-Acyl-sn-glycero-3-phosphoglycerol octadec-11-enoyl -> H+ + Glycerophosphoglycerol + octadecenoate  (cytosol)

379. Lysophospholipase L2 (2-acylglycerophosphotidate, n-C12:0) (rxn08817), EC 3.1.1.5
   H2O + 2-dodecanoyl-sn-glycerol 3-phosphate -> H+ + Glycerol-3-phosphate + ddca  (cytosol)

380. Lysophospholipase L2 (2-acylglycerophosphotidate, n-C14:0) (rxn08818), EC 3.1.1.5
   H2O + 2-tetradecanoyl-sn-glycerol 3-phosphate -> H+ + Glycerol-3-phosphate + Myristic acid  (cytosol)

381. Lysophospholipase L2 (2-acylglycerophosphotidate, n-C14:1) (rxn08819), EC 3.1.1.5
   H2O + 2-tetradec-7-enoyl-sn-glycerol 3-phosphate -> H+ + Glycerol-3-phosphate + tetradecenoate  (cytosol)

382. Lysophospholipase L2 (2-acylglycerophosphotidate, n-C16:0) (rxn08820), EC 3.1.1.5
   H2O + 2-hexadecanoyl-sn-glycerol 3-phosphate -> H+ + Glycerol-3-phosphate + Palmitate  (cytosol)

383. Lysophospholipase L2 (2-acylglycerophosphotidate, n-C16:1) (rxn08821), EC 3.1.1.5
   H2O + 2-hexadec-9-enoyl-sn-glycerol 3-phosphate -> H+ + Glycerol-3-phosphate + hexadecenoate  (cytosol)

384. Lysophospholipase L2 (2-acylglycerophosphotidate, n-C18:0) (rxn08822), EC 3.1.1.5
   H2O + 2-octadecanoyl-sn-glycerol 3-phosphate -> H+ + Glycerol-3-phosphate + ocdca  (cytosol)

385. Lysophospholipase L2 (2-acylglycerophosphotidate, n-C18:1) (rxn08823), EC 3.1.1.5
   H2O + 2-octadec-11-enoyl-sn-glycerol 3-phosphate -> H+ + Glycerol-3-phosphate + octadecenoate  (cytosol)

386. Lysophospholipase L2 (2-acylglycerophosphoethanolamine, n-C12:0) (rxn08838), EC 3.1.1.5
   H2O + 2-Acyl-sn-glycero-3-phosphoethanolamine dodecanoyl -> H+ + Glycerophosphoethanolamine + ddca  (cytosol)

387. Lysophospholipase L2 (2-acylglycerophosphoethanolamine, n-C14:0) (rxn08839), EC 3.1.1.5
   H2O + 2-Acyl-sn-glycero-3-phosphoethanolamine tetradecanoyl -> H+ + Glycerophosphoethanolamine + Myristic acid  (cytosol)

388. Lysophospholipase L2 (2-acylglycerophosphoethanolamine, n-C14:1) (rxn08840), EC 3.1.1.5
   H2O + 2-Acyl-sn-glycero-3-phosphoethanolamine tetradec-7-enoyl -> H+ + Glycerophosphoethanolamine + tetradecenoate  (cytosol)

389. Lysophospholipase L2 (2-acylglycerophosphoethanolamine, n-C16:0) (rxn08841), EC 3.1.1.5
   H2O + 2-Acyl-sn-glycero-3-phosphoethanolamine (n-C16:0) -> H+ + Palmitate + Glycerophosphoethanolamine  (cytosol)

390. Lysophospholipase L2 (2-acylglycerophosphoethanolamine, n-C16:1) (rxn08842), EC 3.1.1.5
   H2O + 2-Acyl-sn-glycero-3-phosphoethanolamine hexadec-9-enoyl -> H+ + Glycerophosphoethanolamine + hexadecenoate  (cytosol)

391. Lysophospholipase L2 (2-acylglycerophosphoethanolamine, n-C18:0) (rxn08843), EC 3.1.1.5
   H2O + 2-Acyl-sn-glycero-3-phosphoethanolamine (n-C18:0) -> H+ + Glycerophosphoethanolamine + ocdca  (cytosol)

392. Lysophospholipase L2 (2-acylglycerophosphoethanolamine, n-C18:1) (rxn08844), EC 3.1.1.5
   H2O + 2-Acyl-sn-glycero-3-phosphoethanolamine octadec-11-enoyl -> H+ + Glycerophosphoethanolamine + octadecenoate  (cytosol)

393. Lysophospholipase L2 (2-acylglycerophosphoglycerol, n-C12:0) (rxn08845), EC 3.1.1.5
   H2O + 2-Acyl-sn-glycero-3-phosphoglycerol dodecanoyl -> H+ + ddca + Glycerophosphoglycerol  (cytosol)

394. Lysophospholipase L2 (2-acylglycerophosphoglycerol, n-C14:0) (rxn08846), EC 3.1.1.5
   H2O + 2-Acyl-sn-glycero-3-phosphoglycerol tetradecanoyl -> H+ + Glycerophosphoglycerol + Myristic acid  (cytosol)

395. Lysophospholipase L2 (2-acylglycerophosphoglycerol, n-C14:1) (rxn08847), EC 3.1.1.5
   H2O + 2-Acyl-sn-glycero-3-phosphoglycerol tetradec-7-enoyl -> H+ + Glycerophosphoglycerol + tetradecenoate  (cytosol)

396. Lysophospholipase L2 (2-acylglycerophosphoglycerol, n-C16:0) (rxn08848), EC 3.1.1.5
   H2O + 2-Acyl-sn-glycero-3-phosphoglycerol hexadecanoyl -> H+ + Palmitate + Glycerophosphoglycerol  (cytosol)

397. Lysophospholipase L2 (2-acylglycerophosphoglycerol, n-C16:1) (rxn08849), EC 3.1.1.5
   H2O + 2-Acyl-sn-glycero-3-phosphoglycerol hexadec-9-enoyl -> H+ + Glycerophosphoglycerol + hexadecenoate  (cytosol)

398. Lysophospholipase L2 (2-acylglycerophosphoglycerol, n-C18:0) (rxn08850), EC 3.1.1.5
   H2O + 2-Acyl-sn-glycero-3-phosphoglycerol octadecanoyl -> H+ + ocdca + Glycerophosphoglycerol  (cytosol)

399. Lysophospholipase L2 (2-acylglycerophosphoglycerol, n-C18:1) (rxn08851), EC 3.1.1.5
   H2O + 2-Acyl-sn-glycero-3-phosphoglycerol octadec-11-enoyl -> H+ + Glycerophosphoglycerol + octadecenoate  (cytosol)

400. Lysyl-tRNA synthetase (rxn08857), EC 6.1.1.6
   ATP + L-Lysine + H+ + tRNA(Lys) -> PPi + AMP + L-Lysine-tRNA (Lys)  (cytosol)

401. murein L,D-carboxypeptidase (murein5px4p) (periplasm) (rxn08926), EC 3.4.17.13
   H2O + two disacharide linked murein units, pentapeptide crosslinked tetrapeptide (A2pm->D-ala) (middle of chain) <-> Ala-Ala + two disacharide linked murein units, tripeptide crosslinked tetrapeptide (A2pm->D-ala) (middle of chain)  (cytosol)

402. murein L,D-carboxypeptidase (murein5p5p) (periplasm) (rxn08928), EC 3.4.17.13
   H2O + two linked disacharide pentapeptide murein units (uncrosslinked, middle of chain) <-> Ala-Ala + two linked disacharide pentapeptide and tripeptide murein units (uncrosslinked, middle of chain)  (cytosol)

403. murein L,D-carboxypeptidase (murein5px3p) (periplasm) (rxn08930), EC 3.4.17.13
   H2O + two disacharide linked murein units, pentapeptide corsslinked tripeptide (A2pm->A2pm) (middle of chain) <-> Ala-Ala + two disacharide linked murein units, tripeptide crosslinked tripeptide (A2pm->A2pm) (middle of chain)  (cytosol)

404. 5'-nucleotidase (dIMP) (rxn09010), EC 3.1.3.5
   H2O + dIMP -> Phosphate + H+ + Deoxyinosine  (cytosol)

405. Nucleoside triphosphate tripolyhydrolase (rxn09016), EC 3.1.5.1
   H2O + GTP -> H+ + Guanosine + Triphosphate  (cytosol)

406. polyphosphate kinase (rxn09176), EC 2.7.4.1
   ATP + Phosphate + H+ <-> ADP + PPi  (cytosol)

407. UDP-N-acetyl-D-galactosamine pyrophosphohydrolase (periplasm) (rxn09340), EC 3.6.1.45
   H2O + UDP-N-acetyl-D-galactosamine -> UMP + N-Acetyl-D-galactosamine 1-phosphate  (cytosol)

408. UDPMurAc(oyl-L-Ala-D-gamma-Glu-L-Lys-D-Ala-D-Ala):undecaprenyl- (rxn03902), EC 2.7.8.13
   Undecaprenylphosphate + UDP-N-acetylmuramoyl-L-alanyl-D-glutamyl-L-lysyl-D-alanyl-D-alanine <-> UMP + N-acetylmuramoyl-L-alanyl-D-glutamyl-L-lysyl-D-alanyl-D-alanine-diphosphoundecaprenol  (cytosol)

409. UDP-N-acetylglucosamine-N-acetylmuramyl-(pentapeptide)pyrophosphoryl-undecaprenol N-acetylglucosamine transferase (rxn03405), EC 2.4.1.227
   UDP-N-acetylglucosamine + N-acetylmuramoyl-L-alanyl-D-glutamyl-L-lysyl-D-alanyl-D-alanine-diphosphoundecaprenol <-> UDP + Undecaprenyl-diphospho-N-acetylmuramoyl-(N-acetylglucosamine)-L-alanyl-D-glutamyl-L-lysyl-D-alanyl-D-alanine  (cytosol)

410. Undecaprenyl-diphospho-N-acetylmuramoyl-(N-acetylglucosamine)- (rxn03406), EC 6.3.1.2
   ATP + NH3 + Undecaprenyl-diphospho-N-acetylmuramoyl-(N-acetylglucosamine)-L-alanyl-D-glutamyl-L-lysyl-D-alanyl-D-alanine -> ADP + Phosphate + H+ + Undecaprenyl-diphospho-N-acetylmuramoyl-(N-acetylglucosamine)-L-alanyl-D-glutaminyl-L-lysyl-D-alanyl-D-alanine  (cytosol)

411. N-acetyl-D-galactosamine 1-phosphatase (periplasm) (rxn08035), EC 3.1.3.10
   H2O + N-Acetyl-D-galactosamine 1-phosphate -> Phosphate + H+ + N-Acetyl-D-chondrosamine  (cytosol)

412. UDP-N-acetyl-D-glucosamine pyrophosphohydrolase (periplasm) (rxn09341), EC 3.6.1.45
   H2O + UDP-N-acetylglucosamine -> UMP + N-Acetyl-D-glucosamine1-phosphate  (cytosol)

413. N-acetyl-D-glucosamine 1-phosphatase (periplasm) (rxn08038), EC 3.1.3.10
   H2O + N-Acetyl-D-glucosamine1-phosphate -> Phosphate + H+ + N-Acetyl-D-glucosamine  (cytosol)

414. ATP:N-acetyl-D-glucosamine 1-phosphotransferase (rxn13990), EC 2.7.1.162
   ATP + N-Acetyl-D-glucosamine <-> ADP + N-Acetyl-D-glucosamine1-phosphate  (cytosol)

415. UDPgalactose pyrophosphohydrolase (rxn09348), EC 3.6.1.45
   H2O + UDP-galactose -> UMP + D-Galactose 1-phosphate  (cytosol)

416. D-galactose 1-phosphatase (rxn08571), EC 3.1.3.10
   H2O + D-Galactose 1-phosphate -> Phosphate + H+ + Galactose  (cytosol)

417. UDP-D-glucuronate pyrophosphohydrolase (periplasm) (rxn09355), EC 3.6.1.45
   H2O + UDPglucuronate -> UMP + D-Glucuronate 1-phosphate  (cytosol)

418. L-sorbitol dehydrogenase (L-sorbose-producing) (rxn09395), EC 1.1.1.14
   NADH + H+ + L-Sorbose -> NAD + D-Gulitol  (cytosol)

419. 1,4-alpha-glucan branching enzyme (rxn09399), EC 2.4.1.18
   Amylose <-> Glycogen  (cytosol)

420. cpd00155 phosphorylase (rxn05740), EC 2.4.1.1
   Phosphate + H+ + Glycogen <-> Glucose-1-phosphate + glycogen(n-1)  (cytosol)

421. glycogen phosphorylase (rxn10363), EC 2.4.1.1
   Phosphate + H+ + branching glycogen <-> Glucose-1-phosphate + glycogen(n-1)branch  (cytosol)

422. glycogen synthase (ADPGlc) (rxn08615), EC 2.4.1.21
   ADPglucose + glycogen(n-1) <-> ADP + Glycogen  (cytosol)

423. 1,4-alpha-glucan branching enzyme (glycogen -> bglycogen) (rxn08605), EC 2.4.1.18
   Glycogen <-> branching glycogen  (cytosol)

424. glycogen synthase (UDPGlc) (rxn09398), EC 2.4.1.11
   UDP-glucose + glycogen(n-1) <-> UDP + Glycogen  (cytosol)

425. glutamate-5-semialdehyde dehydrogenase (rxn09412), EC 1.2.1.41
   NADH + L-Glutamyl 5-phosphate <-> NAD + Phosphate + L-Glutamate5-semialdehyde  (cytosol)

426. fatty-acid--CoA ligase (n-C26:0), peroxisomal (rxn09445), EC 6.2.1.3
   ATP + CoA + H+ + hexacosanoate -> PPi + AMP + Hexacosanoyl-CoA  (cytosol)

427. fatty-acid--CoA ligase (n-C24:0), peroxisomal (rxn09446), EC 6.2.1.3
   ATP + CoA + H+ + tetracosanoate -> PPi + AMP + Lignoceroyl-CoA  (cytosol)

428. fatty-acid--CoA ligase (octadecynoate) (rxn09447), EC 6.2.1.3
   ATP + CoA + H+ + octadecynoate -> PPi + AMP + Octadecynoyl-CoA  (cytosol)

429. NADH dehydrogenase, mitochondrial (rxn09523), EC 1.6.99.3
   NADH + H+ + Ubiquinone-6 -> NAD + Ubiquinol-6  (cytosol)

430. biotin synthase (rxn09531), EC 2.8.1.6
   S + Dethiobiotin -> 2 H+ + BIOT  (cytosol)

431. 4-amino-5-hydroxymethyl-2-methylpyrimidine synthetase (rxn09633)
   AIR -> Phosphate + Glycolaldehyde + Toxopyrimidine  (cytosol)

432. cytosine 5-methyltransferase (rxn09888), EC 2.1.1.37
   S-Adenosyl-L-methionine + Cytosine -> S-Adenosyl-homocysteine + H+ + 5-Methylcytosine  (cytosol)

433. dihydroxy-acid dehydratase (2,3-dihydroxy-3-methylpentanoate) (rxn09889), EC 4.2.1.9
   2,3-Dihydroxy-3-methylvalerate -> H2O + (R)-2-Oxo-3-methylpentanoate  (cytosol)

434. alpha-amylase (rxn09952), EC 3.2.1.1
   Starch <-> Dextrin  (cytosol)

435. alpha-N-arabinofuranosidase (rxn09988), EC 3.2.1.55
   2 H2O + Arabinan <-> 3 L-Arabinose  (cytosol)

436. xylan 1,4-beta-xylosidase (rxn09995), EC 3.2.1.37
   H2O + 1,4-beta-D-Xylan <-> Xylose  (cytosol)

437. fatty-acid--CoA ligase (Iso-C16:1) (rxn10019), EC 6.2.1.3
   ATP + CoA + Fatty acid (Iso-C16:1) -> PPi + AMP + Iso-C16:1 CoA  (cytosol)

438. fatty-acid--CoA ligase (anteiso-C17:1) (rxn10020), EC 6.2.1.3
   ATP + CoA + Fatty acid (Anteiso-C17:1) -> PPi + AMP + Anteiso-C17:1 CoA  (cytosol)

439. fatty-acid--CoA ligase (Iso-C17:1) (rxn10021), EC 6.2.1.3
   ATP + CoA + Fatty acid (Iso-C17:1) -> PPi + AMP + Iso-C17:1 CoA  (cytosol)

440. dCMP deaminase (CMP) (rxn10054), EC 3.5.4.12
   H2O + CMP + H+ -> NH3 + UMP  (cytosol)

441. NAD kinase (GTP) (rxn10056), EC 2.7.1.23
   NAD + GTP -> NADP + GDP  (cytosol)

442. NAD kinase (dGTP) (rxn10058), EC 2.7.1.23
   NAD + dGTP -> NADP + dGDP  (cytosol)

443. NAD kinase (dTTP) (rxn10060), EC 2.7.1.23
   NAD + TTP -> NADP + dTDP  (cytosol)

444. cob(I)alamin adenosyltransferase (rxn10091), EC 2.5.1.17
   H2O + ATP + Cbl <-> Phosphate + PPi + Calomide  (cytosol)

445. Phosphatidylglycerol phosphate phosphatase (Ecoli) (rxn10107), EC 3.1.3.27
   H2O + Phosphatidylglycerophosphate -> Phosphate + H+ + Phospatidylglycerol (Ecoli)  (cytosol)

446. CDP-glycerol:poly(glycerophosphate) glycerophosphotransferase (rxn10192), EC 2.7.8.12
   45 CDPglycerol + N-Acetyl-beta-D-mannosaminyl-1,4-N-acetyl-D- glucosaminyldiphosphoundecaprenol -> 45 CMP + Prenol-45n teichoic acid  (cytosol)

447. Poly(glycerol-phosphate) alpha-glucosyltransferase (rxn10193), EC 2.4.1.52
   45 UDP-glucose + Prenol-45n teichoic acid -> 45 UDP + Prenol-45n teichoic acid-glucose substituted  (cytosol)

448. Teichoic acid (unsubstituted) export (rxn10194), EC 3.6.3.40
   Prenol-45n teichoic acid + Peptidoglycan polymer (n-1 subunits) -> Undecaprenylphosphate + glycerol teichoic acid (n=45), linked, unsubstituted  (cytosol)

449. Teichoic acid (D-alanine substituted) export (rxn10196), EC 3.6.3.40
   Prenol-45n teichoic acid-alanine substituted + Peptidoglycan polymer (n-1 subunits) -> Undecaprenylphosphate + glycerol teichoic acid (n=45), linked, D-ala substituted  (cytosol)

450. isoheptadecanoyl-phosphatidylserine decarboxylase (rxn10232), EC 4.1.1.65
   CO2 + Diisoheptadecanoylphosphatidylethanolamine -> 2 H+ + Diisoheptadecanoylphosphatidylserine  (cytosol)

451. anteisoheptadecanoyl-phosphatidylserine decarboxylase (rxn10233), EC 4.1.1.65
   CO2 + Dianteisoheptadecanoylphosphatidylethanolamine -> 2 H+ + Dianteisoheptadecanoylphosphatidylserine  (cytosol)

452. isotetradecanoyl-phosphatidylserine decarboxylase (rxn10234), EC 4.1.1.65
   CO2 + Diisotetradecanoylphosphatidylethanolamine -> 2 H+ + Diisotetradecanoylphosphatidylserine  (cytosol)

453. isopentadecanoyl-phosphatidylserine decarboxylase (rxn10235), EC 4.1.1.65
   CO2 + Diisopentadecanoylphosphatidylethanolamine -> 2 H+ + Diisopentadecanoylphosphatidylserine  (cytosol)

454. anteisopentadecanoyl-phosphatidylserine decarboxylase (rxn10236), EC 4.1.1.65
   CO2 + Dianteisopentadecanoylphosphatidylethanolamine -> 2 H+ + Dianteisopentadecanoylphosphatidylserine  (cytosol)

455. isohexadecanoyl-phosphatidylserine decarboxylase (rxn10237), EC 4.1.1.65
   CO2 + Diisohexadecanoylphosphatidylethanolamine -> 2 H+ + Diisohexadecanoylphosphatidylserine  (cytosol)

456. isoheptadecanoyl-Diacylglycerol kinase (rxn10253), EC 2.7.1.107
   ATP + 1,2-Diisoheptadecanoyl-sn-glycerol -> ADP + 1,2-diisoheptadecanoyl-sn-glycerol 3-phosphate  (cytosol)

457. anteisoheptadecanoyl-Diacylglycerol kinase (rxn10254), EC 2.7.1.107
   ATP + 1,2-Dianteisoheptadecanoyl-sn-glycerol -> ADP + 1,2-dianteisoheptadecanoyl-sn-glycerol 3-phosphate  (cytosol)

458. isotetradecanoyl-Diacylglycerol kinase (rxn10255), EC 2.7.1.107
   ATP + 1,2-Diisotetradecanoyl-sn-glycerol -> ADP + 1,2-diisotetradecanoyl-sn-glycerol 3-phosphate  (cytosol)

459. isopentadecanoyl-Diacylglycerol kinase (rxn10256), EC 2.7.1.107
   ATP + 1,2-Diisopentadecanoyl-sn-glycerol -> ADP + 1,2-diisopentadecanoyl-sn-glycerol 3-phosphate  (cytosol)

460. anteisopentadecanoyl-Diacylglycerol kinase (rxn10257), EC 2.7.1.107
   ATP + 1,2-Dianteisopentadecanoyl-sn-glycerol -> ADP + 1,2-dianteisopentadecanoyl-sn-glycerol 3-phosphate  (cytosol)

461. isohexadecanoyl-Diacylglycerol kinase (rxn10258), EC 2.7.1.107
   ATP + 1,2-Diisohexadecanoyl-sn-glycerol -> ADP + 1,2-diisohexadecanoyl-sn-glycerol 3-phosphate  (cytosol)

462. palmitoyl-lipoteichoic acid synthesis (n=24), linked, unsubstituted (rxn10289), EC 2.7.8.12
   24 CDPglycerol + Diglucosyl-1,2 dipalmitoylglycerol -> 24 CMP + Palmitoyllipoteichoic acid (n=24), linked, unsubstituted  (cytosol)

463. palmitoyl-lipoteichoic acid synthesis (n=24), linked, glucose substituted (rxn10298), EC 2.4.1.52
   24 UDP-glucose + Palmitoyllipoteichoic acid (n=24), linked, unsubstituted -> 24 UDP + Palmitoyllipoteichoic acid (n=24), linked, glucose substituted  (cytosol)

464. myristoyl-lipoteichoic acid synthesis (n=24), linked, unsubstituted (rxn10290), EC 2.7.8.12
   24 CDPglycerol + Diglucosyl-1,2 dimyristoylglycerol -> 24 CMP + Myristoyllipoteichoic acid (n=24), linked, unsubstituted  (cytosol)

465. myristoyl-lipoteichoic acid synthesis (n=24), linked, glucose substituted (rxn10299), EC 2.4.1.52
   24 UDP-glucose + Myristoyllipoteichoic acid (n=24), linked, unsubstituted -> 24 UDP + Myristoyllipoteichoic acid (n=24), linked, glucose substituted  (cytosol)

466. stearoyl-lipoteichoic acid synthesis (n=24), linked, unsubstituted (rxn10291), EC 2.7.8.12
   24 CDPglycerol + Diglucosyl-1,2 distearoylglycerol -> 24 CMP + Stearoyllipoteichoic acid (n=24), linked, unsubstituted  (cytosol)

467. stearoyl-lipoteichoic acid synthesis (n=24), linked, glucose substituted (rxn10300), EC 2.4.1.52
   24 UDP-glucose + Stearoyllipoteichoic acid (n=24), linked, unsubstituted -> 24 UDP + Stearoyllipoteichoic acid (n=24), linked, glucose substituted  (cytosol)

468. isoheptadecanoyl-lipoteichoic acid synthesis (n=24), linked, unsubstituted (rxn10292), EC 2.7.8.12
   24 CDPglycerol + Diglucosyl-1,2 diisoheptadecanoylglycerol -> 24 CMP + Isoheptadecanoyllipoteichoic acid (n=24), linked, unsubstituted  (cytosol)

469. isoheptadecanoyl-lipoteichoic acid synthesis (n=24), linked, glucose substituted (rxn10301), EC 2.4.1.52
   24 UDP-glucose + Isoheptadecanoyllipoteichoic acid (n=24), linked, unsubstituted -> 24 UDP + Isoheptadecanoyllipoteichoic acid (n=24), linked, glucose substituted  (cytosol)

470. anteisoheptadecanoyl-lipoteichoic acid synthesis (n=24), linked, unsubstituted (rxn10293), EC 2.7.8.12
   24 CDPglycerol + Diglucosyl-1,2 dianteisoheptadecanoylglycerol -> 24 CMP + Anteisoheptadecanoyllipoteichoic acid (n=24), linked, unsubstituted  (cytosol)

471. anteisoheptadecanoyl-lipoteichoic acid synthesis (n=24), linked, glucose substituted (rxn10302), EC 2.4.1.52
   24 UDP-glucose + Anteisoheptadecanoyllipoteichoic acid (n=24), linked, unsubstituted -> 24 UDP + Anteisoheptadecanoyllipoteichoic acid (n=24), linked, glucose substituted  (cytosol)

472. isotetradecanoyl-lipoteichoic acid synthesis (n=24), linked, unsubstituted (rxn10294), EC 2.7.8.12
   24 CDPglycerol + Diglucosyl-1,2 diisotetradecanoylglycerol -> 24 CMP + Isotetradecanoyllipoteichoic acid (n=24), linked, unsubstituted  (cytosol)

473. isotetradecanoyl-lipoteichoic acid synthesis (n=24), linked, glucose substituted (rxn10303), EC 2.4.1.52
   24 UDP-glucose + Isotetradecanoyllipoteichoic acid (n=24), linked, unsubstituted -> 24 UDP + Isotetradecanoyllipoteichoic acid (n=24), linked, glucose substituted  (cytosol)

474. isopentadecanoyl-lipoteichoic acid synthesis (n=24), linked, unsubstituted (rxn10295), EC 2.7.8.12
   24 CDPglycerol + Diglucosyl-1,2 diisopentadecanoylglycerol -> 24 CMP + Isopentadecanoyllipoteichoic acid (n=24), linked, unsubstituted  (cytosol)

475. isopentadecanoyl-lipoteichoic acid synthesis (n=24), linked, glucose substituted (rxn10304), EC 2.4.1.52
   24 UDP-glucose + Isopentadecanoyllipoteichoic acid (n=24), linked, unsubstituted -> 24 UDP + Isopentadecanoyllipoteichoic acid (n=24), linked, glucose substituted  (cytosol)

476. anteisopentadecanoyl-lipoteichoic acid synthesis (n=24), linked, unsubstituted (rxn10296), EC 2.7.8.12
   24 CDPglycerol + Diglucosyl-1,2 dianteisopentadecanoylglycerol -> 24 CMP + Anteisopentadecanoyllipoteichoic acid (n=24), linked, unsubstituted  (cytosol)

477. anteisopentadecanoyl-lipoteichoic acid synthesis (n=24), linked, glucose substituted (rxn10305), EC 2.4.1.52
   24 UDP-glucose + Anteisopentadecanoyllipoteichoic acid (n=24), linked, unsubstituted -> 24 UDP + Anteisopentadecanoyllipoteichoic acid (n=24), linked, glucose substituted  (cytosol)

478. isohexadecanoyl-lipoteichoic acid synthesis (n=24), linked, unsubstituted (rxn10297), EC 2.7.8.12
   24 CDPglycerol + Diglucosyl-1,2 diisohexadecanoylglycerol -> 24 CMP + Isohexadecanoyllipoteichoic acid (n=24), linked, unsubstituted  (cytosol)

479. isohexadecanoyl-lipoteichoic acid synthesis (n=24), linked, glucose substituted (rxn10306), EC 2.4.1.52
   24 UDP-glucose + Isohexadecanoyllipoteichoic acid (n=24), linked, unsubstituted -> 24 UDP + Isohexadecanoyllipoteichoic acid (n=24), linked, glucose substituted  (cytosol)

480. fatty-acid--CoA ligase (Iso-C14:0) (rxn10404), EC 6.2.1.3
   ATP + CoA + H+ + fa1 -> PPi + AMP + Iso-C14:0 CoA  (cytosol)

481. fatty-acid--CoA ligase (anteiso-C15:0) (rxn10405), EC 6.2.1.3
   ATP + CoA + H+ + fa4 -> PPi + AMP + Anteiso-C15:0 CoA  (cytosol)

482. fatty-acid--CoA ligase (Iso-C15:0) (rxn10406), EC 6.2.1.3
   ATP + CoA + H+ + fa3 -> PPi + AMP + Iso-C15:0 CoA  (cytosol)

483. fatty-acid--CoA ligase (Iso-C16:0) (rxn10407), EC 6.2.1.3
   ATP + CoA + H+ + fa6 -> PPi + AMP + Iso-C16:0 CoA  (cytosol)

484. fatty-acid--CoA ligase (anteiso-C17:0) (rxn10408), EC 6.2.1.3
   ATP + CoA + H+ + fa12 -> PPi + AMP + Anteiso-C17:0 CoA  (cytosol)

485. fatty-acid--CoA ligase (Iso-C17:0) (rxn10409), EC 6.2.1.3
   ATP + CoA + H+ + fa11 -> PPi + AMP + Iso-C17:0 CoA  (cytosol)

486. S-Adenosyl-L-methionine:tRNA (guanine-N1-)-methyltransferase (rxn11548), EC 2.1.1.31
   S-Adenosyl-L-methionine + tRNA guanine -> S-Adenosyl-homocysteine + H+ + tRNA containing N1-methylguanine  (cytosol)

487. S-Adenosyl-L-methionine:tRNA (guanine-N7-)-methyltransferase (rxn11550), EC 2.1.1.33
   S-Adenosyl-L-methionine + tRNA guanine -> S-Adenosyl-homocysteine + tRNA containing N7-methylguanine  (cytosol)

488. S-Adenosyl-L-methionine:tRNA (guanosine-2'-O-)-methyltransferase (rxn11564), EC 2.1.1.34
   S-Adenosyl-L-methionine + tRNA guanine -> S-Adenosyl-homocysteine + H+ + tRNA containing 2'-O-methylguanosine  (cytosol)

489. 4-(phosphonooxy)threonine:NAD oxidoreductase (rxn11663), EC 1.1.1.262
   NAD + 4-(Phosphonooxy)-threonine <-> NADH + CO2 + 3-Amino-2-oxopropyl phosphate  (cytosol)

490. ferrochelatase (rxn12218)
   Fe2+ + Protoporphyrin <-> Heme + 2 H+  (cytosol)

491. adenine phosphoribosyltransferase (rxn12778), EC 2.4.2.7
   PPi + AICAR <-> PRPP + C04051  (cytosol)

492. 3-Hydroxybutyryl-CoA-hydratase (rxn13420)
   H2O + Crotonyl-CoA <-> 3-Hydroxybutyryl-CoA  (cytosol)

493. 3-Hydroxybutyryl-CoA-reductase (rxn13421)
   NAD + 3-Hydroxybutyryl-CoA <-> NADH + H+ + Acetoacetyl-CoA  (cytosol)

494. NADH dehydrogenase (methylmenaquinone7 & no proton) (rxn13728), EC 1.6.99.3
   NADH + H+ + methylmenaquinone 7 -> NAD + methymenaquinol 7  (cytosol)

495. proline oxidase (rxn13741), EC 1.5.1.2
   L-Proline + Ubiquinone-8 -> H+ + 1-Pyrroline-5-carboxylate + Ubiquinol-8  (cytosol)

496. Spermidine dehydrogenase (rxn13906)
   4-Aminobutanal + 1,3-Propanediamine + FADH2 -> H2O + FAD + Spermidine  (cytosol)

497. Peptidoglycan subunit synthesis (rxn13936)
   2 Undecaprenyl-diphospho-N-acetylmuramoyl--N-acetylglucosamine-L-ala-D-glu-meso-2-6-diaminopimeloyl-D-ala-D-ala -> 2 H+ + 2 Bactoprenyl diphosphate + two linked disacharide pentapeptide murein units (uncrosslinked, middle of chain)  (cytosol)

498. ATP:N-acetyl-D-hexosamine 1-phosphotransferase (rxn14093), EC 2.7.1.162
   ATP + N-Acetyl-D-hexosamine <-> ADP + N-Acetyl-alpha-D-hexosamine 1-phosphate  (cytosol)

499. [enzyme]-S-sulfanylcysteine:tRNA-uridine sulfurtransferase(ATP-hydrolysing) (rxn14132), EC 2.8.1.4
   ATP + tRNA uridine + C15812 <-> PPi + AMP + C15811 + tRNA containing s2U  (cytosol)

500. ATP:[protein]-L-tyrosine O-phosphotransferase (receptor-type) (rxn06181), EC 2.7.10.1, 2.7.10.2, 2.7.12.1, 2.7.12.2
   ATP + Protein tyrosine -> ADP + Protein tyrosine phosphate  (cytosol)

501. Protein-tyrosine-phosphate phosphohydrolase (rxn06182), EC 3.1.3.48
   H2O + Protein tyrosine phosphate -> Phosphate + H+ + Protein tyrosine  (cytosol)